Cardiolipin Biosynthesis CL(14:0/16:0/i-19:0/20:0) (SMP0200066)

Organism: Homo sapiens
Category: Metabolite Pathway / Metabolic

Summary:
Cardiolipin (CL) is an important component of the inner mitochondrial membrane where it constitutes about 20% of the total lipid composition. It is essential for the optimal function of numerous enzymes that are involved in mitochondrial energy metabolism (Wikipedia). Cardiolipin biosynthesis occurs mainly in the mitochondria, but there also exists an alternative synthesis route for CDP-diacylglycerol that takes place in the endoplasmic reticulum. This second route may supplement this pathway. All membrane-localized enzymes are coloured dark green in the image. First, dihydroxyacetone phosphate (or glycerone phosphate) from glycolysis is used by the cytosolic enzyme glycerol-3-phosphate dehydrogenase [NAD(+)] to synthesize sn-glycerol 3-phosphate. Second, the mitochondrial outer membrane enzyme glycerol-3-phosphate acyltransferase esterifies an acyl-group to the sn-1 position of sn-glycerol 3-phosphate to form 1-acyl-sn-glycerol 3-phosphate (lysophosphatidic acid or LPA). Third, the enzyme 1-acyl-sn-glycerol-3-phosphate acyltransferase converts LPA into phosphatidic acid (PA or 1,2-diacyl-sn-glycerol 3-phosphate) by esterifying an acyl-group to the sn-2 position of the glycerol backbone. PA is then transferred to the inner mitochondrial membrane to continue cardiolipin synthesis. Fourth, magnesium-dependent phosphatidate cytidylyltransferase catalyzes the conversion of PA into CDP-diacylglycerol. Fifth, CDP-diacylglycerol--glycerol-3-phosphate 3-phosphatidyltransferase synthesizes phosphatidylglycerophosphate (PGP). Sixth, phosphatidylglycerophosphatase and protein-tyrosine phosphatase dephosphorylates PGP to form phosphatidylglycerol (PG). Last, cardiolipin synthase catalyzes the synthesis of cardiolipin by transferring a phosphatidyl group from a second CDP-diacylglycerol to PG. It requires a divalent metal cation cofactor.

References:
PMID 16678169, PMID 21173190, PMID 22409430, PMID 16460752, PMID 24549054, PMID 7772607, PMID 14702039, PMID 17974005